One subsystem of blankName (kaist-sbml/BtaSBML2964), a genome-scale metabolic model of Homo sapiens: 38 reactions and 13 genes.

1. MAR03170, EC 1.3.8.7, 1.3.8.8, 1.3.8.9, 1.3.99.-
   FAD + heneicosanoyl-CoA → (2E)-heneicosenoyl-CoA + FADH2  (mitochondria)
   Genes: ACADVL or ACADL or ACADM or ACAD9

2. MAR03171, EC 4.2.1.17
   (2E)-heneicosenoyl-CoA + H2O → 3-hydroxyheneicosanoyl-CoA  (mitochondria)
   Genes: HADHA and EHHADH and ECHS1

3. MAR03172, EC 1.1.1.35, 1.1.1.211
   3-hydroxyheneicosanoyl-CoA + NAD+ → 3-oxoheneicosanoyl-CoA + H+ + NADH  (mitochondria)
   Genes: HSD17B10 and HADHA and HADH

4. MAR03173, EC 2.3.1.16, 1.1.1.211
   3-oxoheneicosanoyl-CoA + CoA → acetyl-CoA + nonadecanoyl-CoA  (mitochondria)
   Genes: HADHA and HADHB and ACAA2

5. MAR03174, EC 1.3.8.7, 1.3.8.8, 1.3.8.9, 1.3.99.-
   FAD + nonadecanoyl-CoA → (2E)-nonadecenoyl-CoA + FADH2  (mitochondria)
   Genes: ACADVL or ACADL or ACADM or ACAD9

6. MAR03175, EC 4.2.1.17
   (2E)-nonadecenoyl-CoA + H2O → 3-hydroxynonadecanoyl-CoA  (mitochondria)
   Genes: HADHA and EHHADH and ECHS1

7. MAR03176, EC 1.1.1.35, 1.1.1.211
   3-hydroxynonadecanoyl-CoA + NAD+ → 3-oxononadecanoyl-CoA + H+ + NADH  (mitochondria)
   Genes: HSD17B10 and HADHA and HADH

8. MAR03177, EC 2.3.1.16, 1.1.1.211
   3-oxononadecanoyl-CoA + CoA → acetyl-CoA + heptadecanoyl-CoA  (mitochondria)
   Genes: HADHA and HADHB and ACAA2

9. MAR03178, EC 1.3.8.7, 1.3.8.8, 1.3.8.9, 1.3.99.-
   FAD + heptadecanoyl-CoA → (2E)-heptadecenoyl-CoA + FADH2  (mitochondria)
   Genes: ACADVL or ACADL or ACADM or ACAD9

10. MAR03179, EC 4.2.1.17
   (2E)-heptadecenoyl-CoA + H2O → 3-hydroxyheptadecanoyl-CoA  (mitochondria)
   Genes: HADHA and EHHADH and ECHS1

11. MAR03180, EC 1.1.1.35, 1.1.1.211
   3-hydroxyheptadecanoyl-CoA + NAD+ → 3-oxoheptadecanoyl-CoA + H+ + NADH  (mitochondria)
   Genes: HSD17B10 and HADHA and HADH

12. MAR03181, EC 2.3.1.16, 1.1.1.211
   3-oxoheptadecanoyl-CoA + CoA → acetyl-CoA + pentadecanoyl-CoA  (mitochondria)
   Genes: HADHA and HADHB and ACAA2

13. MAR03182, EC 1.3.8.7, 1.3.8.8, 1.3.8.9, 1.3.99.-
   FAD + pentadecanoyl-CoA → (2E)-pentadecenoyl-CoA + FADH2  (mitochondria)
   Genes: ACADVL or ACADL or ACADM or ACAD9

14. MAR03183, EC 4.2.1.17
   (2E)-pentadecenoyl-CoA + H2O → 3-hydroxypentadecanoyl-CoA  (mitochondria)
   Genes: HADHA and EHHADH and ECHS1

15. MAR03184, EC 1.1.1.35, 1.1.1.211
   3-hydroxypentadecanoyl-CoA + NAD+ → 3-oxopentadecanoyl-CoA + H+ + NADH  (mitochondria)
   Genes: HSD17B10 and HADHA and HADH

16. MAR03185, EC 2.3.1.16, 1.1.1.211
   3-oxopentadecanoyl-CoA + CoA → acetyl-CoA + tridecanoyl-CoA  (mitochondria)
   Genes: HADHA and HADHB and ACAA2

17. MAR03186, EC 1.3.8.7, 1.3.8.8, 1.3.8.9, 1.3.99.-
   FAD + tridecanoyl-CoA → (2E)-tridecenoyl-CoA + FADH2  (mitochondria)
   Genes: ACADVL or ACADL or ACADM or ACAD9

18. MAR03187, EC 4.2.1.17
   (2E)-tridecenoyl-CoA + H2O → 3-hydroxytridecanoyl-CoA  (mitochondria)
   Genes: HADHA and EHHADH and ECHS1

19. MAR03188, EC 1.1.1.35, 1.1.1.211
   3-hydroxytridecanoyl-CoA + NAD+ → 3-oxotridecanoyl-CoA + H+ + NADH  (mitochondria)
   Genes: HSD17B10 and HADHA and HADH

20. MAR03189, EC 2.3.1.16, 1.1.1.211
   3-oxotridecanoyl-CoA + CoA → acetyl-CoA + undecanoyl-CoA  (mitochondria)
   Genes: HADHA and HADHB and ACAA2

21. MAR03190, EC 1.3.8.7, 1.3.99.-
   FAD + undecanoyl-CoA → (2E)-undecenoyl-CoA + FADH2  (mitochondria)
   Genes: ACADM or ACAD9

22. MAR03191, EC 4.2.1.17
   (2E)-undecenoyl-CoA + H2O → 3-hydroxyundecanoyl-CoA  (mitochondria)
   Genes: HADHA and EHHADH and ECHS1

23. MAR03192, EC 1.1.1.35, 1.1.1.211
   3-hydroxyundecanoyl-CoA + NAD+ → 3-oxoundecanoyl-CoA + H+ + NADH  (mitochondria)
   Genes: HSD17B10 and HADHA and HADH

24. MAR03193, EC 2.3.1.16, 1.1.1.211
   3-oxoundecanoyl-CoA + CoA → acetyl-CoA + nonanoyl-CoA  (mitochondria)
   Genes: HADHA and HADHB and ACAA2

25. MAR03194, EC 1.3.8.7, 1.3.99.-
   FAD + nonanoyl-CoA → (2E)-nonenoyl-CoA + FADH2  (mitochondria)
   Genes: ACADM or ACAD9

26. MAR03195, EC 4.2.1.17
   (2E)-nonenoyl-CoA + H2O → 3-hydroxynonanoyl-CoA  (mitochondria)
   Genes: HADHA and EHHADH and ECHS1

27. MAR03196, EC 1.1.1.35, 1.1.1.211
   3-hydroxynonanoyl-CoA + NAD+ → 3-oxononanoyl-CoA + H+ + NADH  (mitochondria)
   Genes: HSD17B10 and HADHA and HADH

28. MAR03197, EC 2.3.1.16, 1.1.1.211
   3-oxononanoyl-CoA + CoA → acetyl-CoA + heptanoyl-CoA  (mitochondria)
   Genes: HADHA and HADHB and ACAA2

29. MAR03198, EC 1.3.8.7, 1.3.99.-
   FAD + heptanoyl-CoA → (2E)-heptenoyl-CoA + FADH2  (mitochondria)
   Genes: ACADM or ACAD9

30. MAR03199, EC 4.2.1.17
   (2E)-heptenoyl-CoA + H2O → 3-hydroxyheptanoyl-CoA  (mitochondria)
   Genes: HADHA and EHHADH and ECHS1

31. MAR03200, EC 1.1.1.35, 1.1.1.211
   3-hydroxyheptanoyl-CoA + NAD+ → 3-oxoheptanoyl-CoA + H+ + NADH  (mitochondria)
   Genes: HSD17B10 and HADHA and HADH

32. MAR03201, EC 2.3.1.16, 1.1.1.211
   3-oxoheptanoyl-CoA + CoA → acetyl-CoA + pentanoyl-CoA  (mitochondria)
   Genes: HADHA and HADHB and ACAA2

33. MAR03202, EC 1.3.8.5
   FAD + pentanoyl-CoA → (2E)-pentenoyl-CoA + FADH2  (mitochondria)
   Genes: ACADSB

34. MAR03203, EC 4.2.1.17
   (2E)-pentenoyl-CoA + H2O → 3-hydroxypentanoyl-CoA  (mitochondria)
   Genes: HADHA and EHHADH and ECHS1

35. MAR03204, EC 1.1.1.35, 1.1.1.211
   3-hydroxypentanoyl-CoA + NAD+ → 3-oxopentanoyl-CoA + H+ + NADH  (mitochondria)
   Genes: HSD17B10 and HADHA and HADH

36. acetyl-CoA:propanoyl-CoA 2-C-acetyltransferase, EC 2.3.1.16, 1.1.1.211
   3-oxopentanoyl-CoA + CoA → acetyl-CoA + propanoyl-CoA  (mitochondria)
   Genes: (HADHA and HADHB and ACAA2) or ACAA1

37. MAR03396
   (10Z)-heptadecenoyl-CoA + 7 CoA + 6 FAD + 7 H2O + 7 NAD+ → 7 acetyl-CoA + 6 FADH2 + 7 H+ + 7 NADH + propanoyl-CoA  (mitochondria)

38. MAR03397
   9-heptadecenoyl-CoA + 7 CoA + 6 FAD + 7 H2O + 7 NAD+ → 7 acetyl-CoA + 6 FADH2 + 7 H+ + 7 NADH + propanoyl-CoA  (mitochondria)

Subsystem: Beta oxidation of odd-chain fatty acids (mitochondrial)